One subsystem of AGORA2 Enterococcus faecalis SF5039, a genome-scale metabolic model of Enterococcus faecalis SF5039, version 2.01: 24 reactions and 9 genes.

- chorismate -> 4-hydroxybenzoate + Pyruvate in the cytosol. Chorismate pyruvate lyase (EC 4.1.3.40), no gene assigned.
- 4-hydroxybenzoate + all-trans-Octaprenyl diphosphate -> 3-Octaprenyl-4-hydroxybenzoate + Diphosphate in the cytosol. Hydroxybenzoate octaprenyltransferase (EC 2.5.1.39), no gene assigned.
- 3-Octaprenyl-4-hydroxybenzoate + H+ -> 2-Octaprenylphenol + CO2 in the cytosol. Octaprenyl-hydroxybenzoate decarboxylase (EC 4.1.1.-), no gene assigned.
- 2-Octaprenylphenol + 2 ATP + 3 H2O + NAD+ -> 2-Octaprenyl-6-hydroxyphenol + 2 ADP + 3 H+ + NADH + 2 phosphate in the cytosol. 2-Octaprenylphenol hydroxylase (anaerobic), no gene assigned.
- 2-Octaprenyl-6-hydroxyphenol + S-Adenosyl-L-methionine -> 2-Octaprenyl-6-methoxyphenol + S-Adenosyl-L-homocysteine + H+ in the cytosol. 2-octaprenyl-6-hydroxyphenol methylase (EC 2.1.1.222, 2.1.1.64), no gene assigned.
- 2-Octaprenyl-6-methoxyphenol + 2 ATP + 3 H2O + NAD+ -> 2-Octaprenyl-6-methoxy-1,4-benzoquinol + 2 ADP + 3 H+ + NADH + 2 phosphate in the cytosol. 2-octaprenyl-6-methoxyphenol hydroxylase (anaerobic) (EC 1.14.13.-), no gene assigned.
- 2-Octaprenyl-6-methoxy-1,4-benzoquinol + S-Adenosyl-L-methionine -> 2-Octaprenyl-3-methyl-6-methoxy- 1,4-benzoquinol + S-Adenosyl-L-homocysteine + H+ in the cytosol. 2-Octaprenyl-6-methoxy-benzoquinol methylase (EC 2.1.1.201), no gene assigned.
- 2-Octaprenyl-3-methyl-6-methoxy- 1,4-benzoquinol + 2 ATP + 3 H2O + NAD+ -> 2-Octaprenyl-3-methyl-5-hydroxy-6-methoxy-1,4-benzoquinol + 2 ADP + 3 H+ + NADH + 2 phosphate in the cytosol. 2-Octaprenyl-3-methyl-6-methoxy-1,4-benzoquinol hydroxylase (anaerobic) (EC 1.14.13.-), no gene assigned.
- 2-Octaprenyl-3-methyl-5-hydroxy-6-methoxy-1,4-benzoquinol + S-Adenosyl-L-methionine -> S-Adenosyl-L-homocysteine + H+ + Ubiquinol-8 in the cytosol. 3-Dimethylubiquinonol 3-methyltransferase (EC 2.1.1.64), no gene assigned.
- S-Adenosyl-L-homocysteine + Menaquinol 7 + NADP+ -> 2-Demethylmenaquinone 7 + S-Adenosyl-L-methionine + NADPH in the cytosol. S-adenosylmethione,2-demthylmenaquinone methyltransferase (menaquinone 7), no gene assigned.
- 2-Demethylmenaquinone 7 + CO2 + NADH + Diphosphate -> 1,4-Dihydroxy-2-naphthoate + all-trans-Heptaprenyl diphosphate + NAD+ in the cytosol. 1,4-dihydroxy-2-naphthoate polyprenyltransferase (EC 2.5.1.74), no gene assigned.
- 1,4-Dihydroxy-2-naphthoate + all-trans-Octaprenyl diphosphate -> 2-Demethylmenaquinone 8 + CO2 + H+ + Diphosphate in the cytosol. 1,4-dihydroxy-2-naphthoate octaprenyltransferase, encoded by 1169252.3.2079.peg.
- 2-Demethylmenaquinone 8 + S-Adenosyl-L-methionine <-> S-Adenosyl-L-homocysteine + H+ + Menaquinone 8 in the cytosol. S-adenosylmethione:2-demthylmenaquinone methyltransferase (menaquinone 8), no gene assigned.
- 1,4-Dihydroxy-2-naphthoate + H+ + all-trans-Octaprenyl diphosphate -> 2-Demethylmenaquinol 8 + CO2 + Diphosphate in the cytosol. 1,4-dihydroxy-2-naphthoate octaprenyltransferase (EC 2.5.1.74), no gene assigned.
- 2-Demethylmenaquinol 8 + S-Adenosyl-L-methionine -> S-Adenosyl-L-homocysteine + H+ + Menaquinol 8 in the cytosol. S-adenosylmethione:2-demthylmenaquinole methyltransferase (menaquinone 8) (EC 2.1.1.163), no gene assigned.
- 2-Oxoglutarate + H+ + Isochorismate <-> 2-Succinyl-6-hydroxy-2,4-cyclohexadiene-1-carboxylate + CO2 + Pyruvate in the cytosol. 2 succinyl 6 hydroxy 2 4 cyclohexadiene 1 carboxylate synthase (EC 4.2.99.20, 2.2.1.9), no gene assigned.
- 2-Succinyl-6-hydroxy-2,4-cyclohexadiene-1-carboxylate -> H2O + o-Succinylbenzoate in the cytosol. O-succinylbenzoate-CoA synthase (EC 4.2.1.-), encoded by 1169252.3.418.peg.
- ATP + CoA + o-Succinylbenzoate -> AMP + Diphosphate + O-Succinylbenzoyl-CoA in the cytosol. o-succinylbenzoate-CoA ligase (EC 6.2.1.26), encoded by 1169252.3.414.peg.
- H+ + O-Succinylbenzoyl-CoA -> 1,4-Dihydroxy-2-naphthoyl-CoA + H2O in the cytosol. 1,4-dihydroxy-2-naphthoyl-CoA synthase, encoded by WUI_RS09575.
- 1,4-Dihydroxy-2-naphthoyl-CoA + H2O -> CoA + 1,4-Dihydroxy-2-naphthoate + H+ in the cytosol. 1,4-dihydroxy-2-naphthoyl-CoA hydrolase, encoded by 1169252.3.412.peg.
- O-Succinylbenzoyl-CoA -> CoA + 1,4-Dihydroxy-2-naphthoate in the cytosol. naphthoate synthase (EC 4.1.3.36), encoded by 1169252.3.413.peg.
- chorismate <-> Isochorismate in the cytosol. isochorismate synthase (EC 5.4.99.6), encoded by 1169252.3.415.peg.
- 2-Oxoglutarate + H+ + Isochorismate -> 2-Succinyl-5-enolpyruvyl-6-hydroxy-3-cyclohexene-1-carboxylate + CO2 in the cytosol. 2-succinyl-5-enolpyruvyl-6-hydroxy-3-cyclohexene-1-carboxylic-acid synthase (EC 2.2.1.9), encoded by 1169252.3.416.peg.
- 2-Succinyl-5-enolpyruvyl-6-hydroxy-3-cyclohexene-1-carboxylate -> 2-Succinyl-6-hydroxy-2,4-cyclohexadiene-1-carboxylate + Pyruvate in the cytosol. 2-succinyl-6-hydroxy-2,4-cyclohexadiene-1-carboxylate synthase (EC 4.2.99.20), encoded by 1169252.3.417.peg.

Subsystem: Ubiquinone and other terpenoid-quinone biosynthesis